Path2Models BMID000000141375: Caprolactam degradation
Organism: Yersinia pestis bv. Antiqua (strain Nepal516)
2 reactions and 2 genes.
The model assigns no subsystems; reactions are grouped by the KEGG pathway of their KEGG reaction, so a group may be only a fragment of its pathway. Arrows are two-way because the pipeline did not curate directions.

reaction | equation | compartment | EC | gene rule | PMID
(S)-3-hydroxyacyl-CoA:NAD+ oxidoreductase | H(+) + NADH(2-) + 3-oxoadipyl-CoA(5-) ⇌ 3-hydroxyadipyl-CoA + NAD(+) | intracellular | 1.1.1.157, 1.1.1.35 | YPN_0198 or YPN_2200 | -
(3S)-3-hydroxyacyl-CoA hydro-lyase | H2O + 2,3-didehydroadipoyl-CoA ⇌ 3-hydroxyadipyl-CoA | intracellular | 4.2.1.17 | YPN_0198 or YPN_2200 | -

Genes: YPN_0198, YPN_2200